A KEGG organism pathway
Organism: Streptococcus dysgalactiae subsp. equisimilis ATCC 12394 (Prokaryotes > Bacteria > Bacilli > Streptococcus)
The steps and any description are KEGG's general ones. This genome's genes are matched to them by orthology.

Reaction sequence 1
1. Pantothenate => D-4'-Phosphopantothenate. ATP + Pantothenate <=> ADP + D-4'-Phosphopantothenate (R03018, EC 2.7.1.33). Catalysed by type I pantothenate kinase: SDE12394_05880.
2. D-4'-Phosphopantothenate => (R)-4'-Phosphopantothenoyl-L-cysteine. CTP + D-4'-Phosphopantothenate + L-Cysteine <=> CMP + Diphosphate + (R)-4'-Phosphopantothenoyl-L-cysteine (R04231, EC 6.3.2.5). Catalysed by phosphopantothenate---cysteine ligase (CTP): SDE12394_05820.
3. (R)-4'-Phosphopantothenoyl-L-cysteine => Pantetheine 4'-phosphate. (R)-4'-Phosphopantothenoyl-L-cysteine <=> Pantetheine 4'-phosphate + CO2 (R03269, EC 4.1.1.36). Catalysed by phosphopantothenoylcysteine decarboxylase: SDE12394_05825.
4. Pantetheine 4'-phosphate <=> Dephospho-CoA. ATP + Pantetheine 4'-phosphate <=> Diphosphate + Dephospho-CoA (R03035, EC 2.7.7.3). Catalysed by pantetheine-phosphate adenylyltransferase: coaD (SDE12394_07995).
5. Dephospho-CoA => CoA. ATP + Dephospho-CoA <=> ADP + CoA (R00130, EC 2.7.1.24). Catalysed by dephospho-CoA kinase: coaE (SDE12394_02665).

Further reactions
- 2-Dehydropantoate <=> (R)-Pantoate. (R)-Pantoate + NADP+ <=> 2-Dehydropantoate + NADPH + H+ (R02472, EC 1.1.1.169). Catalysed by 2-dehydropantoate 2-reductase: SDE12394_04355.
- L-Valine <=> 3-Methyl-2-oxobutanoic acid. L-Valine + 2-Oxoglutarate <=> 3-Methyl-2-oxobutanoic acid + L-Glutamate (R01214, EC 2.6.1.42). Catalysed by branched-chain amino acid aminotransferase: SDE12394_06140.
- CoA + Apo-[acyl-carrier protein] => Acyl-carrier protein + Adenosine 3',5'-bisphosphate. CoA + Apo-[acyl-carrier protein] <=> Adenosine 3',5'-bisphosphate + Acyl-carrier protein (R01625, EC 2.7.8.7). Catalysed by holo-[acyl-carrier protein] synthase: acpS (SDE12394_09245).
- Pantetheine => Pantetheine 4'-phosphate. ATP + Pantetheine <=> ADP + Pantetheine 4'-phosphate (R02971, EC 2.7.1.33). Catalysed by type I pantothenate kinase: SDE12394_05880.
- N-((R)-Pantothenoyl)-L-cysteine => (R)-4'-Phosphopantothenoyl-L-cysteine. ATP + N-((R)-Pantothenoyl)-L-cysteine <=> ADP + (R)-4'-Phosphopantothenoyl-L-cysteine (R04391, EC 2.7.1.33). Catalysed by type I pantothenate kinase: SDE12394_05880.

The pathway described above: Pantothenate and CoA biosynthesis - Streptococcus dysgalactiae subsp. equisimilis ATCC 12394
KEGG pathway sdg00770
Class: Metabolism > Metabolism of cofactors and vitamins

Modules complete in this genome
- Coenzyme A biosynthesis, pantothenate => CoA (M00120)
